Taurine and hypotaurine metabolism in an organism or community that the file does not name
Subsystem of metannogen (qiqiguana/candor), a genome-scale metabolic model of an organism or community that the file does not name. It holds 6 reactions.
The model file names no subsystems; reactions are grouped by the subsystem or pathway that their identifiers have in BiGG, VMH, KEGG or MetaCyc, so a group may be only a fragment of its pathway.

1. hypotaurine:NAD+_oxidoreductase
   NAD+ + H2O + Hypotaurine <-> NADH + Taurine  (unknown compartment)

2. Cysteamine:oxygen_oxidoreductase
   Cysteamine + Oxygen <-> Hypotaurine  (cytosol)

3. hypotaurine:NAD+_oxidoreductase
   NAD+ + H2O + Hypotaurine <-> NADH + Taurine  (cytosol)

4. 3 Sulfino L alanine carboxy lyase
   3 Sulfino L alanine <-> CO2 + Hypotaurine  (cytosol)

5. 3 Sulfino L alanine carboxy lyase
   3 Sulfino L alanine <-> CO2 + Hypotaurine  (mitochondrium)

6. 3 Sulfo L alanine carboxy lyase taurine forming
   L_Cysteate <-> CO2 + Taurine  (mitochondrium)